GCA_002959915.1 (dienerlab/2026_strain_course): 3-methylbutanol biosynthesis (engineered)
Organism: an organism or community that the file does not name
23 reactions and 4 genes.

- NAD + Ethanol <-> H+ + NADH + Acetaldehyde in the cytosol. Ethanol:NAD+ oxidoreductase (EC 1.1.1.1), encoded by PPDE01000009_1_109.
- NAD + D-erythro-3-Methylmalate -> CO2 + NADH + 2-Oxobutyrate in the cytosol. (2R,3S)-3-methylmalate:NAD+ oxidoreductase (EC 1.1.1.85), encoded by PPDE01000005_1_24.
- NAD + Glycerol <-> H+ + NADH + D-Glyceraldehyde in the cytosol. Glycerol:NAD+ oxidoreductase (EC 1.1.1.21), encoded by PPDE01000003_1_46 or PPDE01000009_1_109.
- H2O + Acetyl-CoA + 3-Methyl-2-oxobutanoate -> H+ + CoA + 2-Isopropylmalate in the cytosol. acetyl-CoA:3-methyl-2-oxobutanoate C-acetyltransferase (thioester-hydrolysing, carboxymethyl-forming) (EC 2.3.3.13), encoded by PPDE01000005_1_21.
- NAD + Retinol <-> H+ + NADH + Retinal in the cytosol. Retinol:NAD+ oxidoreductase (EC 1.1.1.1), encoded by PPDE01000009_1_109.
- NADH + Mevaldate -> NAD + Mevalonic acid in the cytosol. (R)-Mevalonate:NAD+ oxidoreductase (EC 1.1.1.1), encoded by PPDE01000009_1_109.
- H+ + NADH + Propanal <-> NAD + Optal in the cytosol. Propane-1,3-diol:NAD+ 1-oxidoreductase (EC 1.1.1.1), encoded by PPDE01000009_1_109.
- NAD + 2-phenylethanol <-> H+ + NADH + alpha-Tolualdehyde in the cytosol. Phenylethylalcohol:NAD+ oxidoreductase (EC 1.1.1.1), encoded by PPDE01000009_1_109.
- H+ + 3MOP -> CO2 + 2-Methylbutanal in the cytosol. (3S)-3-Methyl-2-oxopentanoate carboxy-lyase (EC 4.1.1.72), no gene assigned.
- NAD + Tyrosol <-> H+ + NADH + 4-Hydroxyphenylacetaldehyde in the cytosol. 4-Hydroxyphenylethanol:NAD+ oxidoreductase (EC 1.1.1.1), encoded by PPDE01000009_1_109.
- NAD + 3-Isopropylmalate <-> H+ + NADH + 2-isopropyl-3-oxosuccinate in the cytosol. 3-Isopropylmalate:NAD+ oxidoreductase (EC 1.1.1.85), encoded by PPDE01000005_1_24.
- NAD + 5beta-Cholestane-3alpha,7alpha,26-triol <-> H+ + NADH + 3alpha,7alpha-Dihydroxy-5beta-cholestan-26-al in the cytosol. rxn03282 (EC 1.1.1.1), encoded by PPDE01000009_1_109.
- NAD + 3,4-Dihydroxyphenylethyleneglycol <-> H+ + NADH + 3,4-Dihydroxymandelaldehyde in the cytosol. 3,4-Dihydroxyphenylethyleneglycol:NAD+ oxidoreductase (EC 1.1.1.1), encoded by PPDE01000009_1_109.
- NAD + Isoamyl alcohol <-> H+ + NADH + 3-Methylbutanal in the cytosol. 3-Methylbutanol:NAD(P) oxidoreductase (EC 1.1.1.1), encoded by PPDE01000009_1_109.
- NAD + 1-Naphthalenemethanol <-> H+ + NADH + 1-Naphthaldehyde in the cytosol. 1-hydroxymethylnaphthalene:NAD+ oxidoreductase (EC 1.1.1.1), encoded by PPDE01000009_1_109.
- NAD + (2-Naphthyl)methanol <-> H+ + NADH + 2-Naphthaldehyde in the cytosol. (2-naphthyl)methanol:NAD+ oxidoreductase (EC 1.1.1.1), encoded by PPDE01000009_1_109.
- H+ + NADH + Chloral hydrate -> H2O + NAD + Trichloroethanol in the cytosol. Trichloroethanol:NAD+ oxidoreductase (EC 1.1.1.1), encoded by PPDE01000009_1_109.
- NAD + 3-Isopropylmalate -> CO2 + NADH + 4MOP in the cytosol. 3-isopropylmalate dehydrogenase (EC 1.1.1.85), encoded by PPDE01000005_1_24.
- H+ + NADH + Aldophosphamide <-> NAD + Alcophosphamide in the cytosol. alcophosphamide:NAD+ oxidoreductase (EC 1.1.1.1), encoded by PPDE01000009_1_109.
- NAD + 2-Phenyl-1,3-propanediol monocarbamate <-> H+ + NADH + 3-Carbamoyl-2-phenylpropionaldehyde in the cytosol. 2-phenyl-1,3-propanediol monocarbamate:NAD+ oxidoreductase (EC 1.1.1.1), encoded by PPDE01000009_1_109.
- NAD + 4-Hydroxy-5-phenyltetrahydro-1,3-oxazin-2-one <-> H+ + NADH + 5-Phenyl-1,3-oxazinane-2,4-dione in the cytosol. 4-hydroxy-5-phenyltetrahydro-1,3-oxazin-2-one:NAD+ oxidoreductase (EC 1.1.1.1), encoded by PPDE01000009_1_109.
- NAD + trans-3-Chloro-2-propene-1-ol <-> H+ + NADH + 3-Chloroallyl aldehyde in the cytosol. trans-3-Chloro-2-propene-1-ol:NAD+ oxidoreductase (EC 1.1.1.1), encoded by PPDE01000009_1_109.
- NAD + cis-3-Chloro-2-propene-1-ol <-> H+ + NADH + cis-3-Chloroallyl aldehyde in the cytosol. cis-3-Chloro-2-propene-1-ol:NAD+ oxidoreductase (EC 1.1.1.1), encoded by PPDE01000009_1_109.